KBase model GCF_001688625.2: genome-scale metabolic model of Flavonifractor plautii

The model has 1086 reactions, 1037 metabolites and 755 genes. Metabolites by compartment: cytosol 938, extracellular space 99.
The model file names no subsystems; reactions are grouped by the subsystem or pathway that their identifiers have in BiGG, VMH, KEGG or MetaCyc, so a group may be only a fragment of its pathway.

Subsystems (reactions, genes):
- Reactions with no subsystem: 221, 169
- Exchange and demand reactions: 101, 0
- Glycerophospholipid metabolism: 78, 14
- Transport: 66, 93
- Pyrimidine metabolism: 53, 43
- Purine metabolism: 49, 42
- Transport, Inner Membrane: 33, 52
- Porphyrin and chlorophyll metabolism: 33, 24
- Fatty acid biosynthesis: 20, 15
- Arginine and proline metabolism: 19, 15
- Glycine, serine and threonine metabolism: 18, 23
- Glycolysis / Gluconeogenesis: 17, 35
- Fatty acid elongation: 17, 13
- Cysteine and methionine metabolism: 14, 16
- Phenylalanine, tyrosine and tryptophan biosynthesis: 14, 11
- Amino sugar and nucleotide sugar metabolism: 13, 17
- Nicotinate and nicotinamide metabolism: 13, 10
- Ubiquinone and other terpenoid-quinone biosynthesis: 13, 6
- Alanine, aspartate and glutamate metabolism: 12, 19
- Pantothenate and CoA biosynthesis: 11, 9
- Histidine metabolism: 11, 11
- Terpenoid backbone biosynthesis: 10, 7
- Pentose phosphate pathway: 10, 13
- Glyoxylate and dicarboxylate metabolism: 9, 10
- One carbon pool by folate: 9, 7
- Valine, leucine and isoleucine degradation: 9, 16
- Riboflavin metabolism: 9, 1
- Butanoate metabolism: 9, 12
- Starch and sucrose metabolism: 8, 6
- Inorganic Ion Transport and Metabolism: 8, 19
- Valine, leucine and isoleucine biosynthesis: 8, 8
- Galactose metabolism: 8, 8
- Pyruvate metabolism: 8, 10
- Peptidoglycan biosynthesis: 7, 5
- Pentose and glucuronate interconversions: 7, 8
- Vitamin B6 metabolism: 7, 6
- Lysine biosynthesis: 7, 5
- Propanoate metabolism: 7, 12
- Lysine degradation: 6, 8
- Cofactor and Prosthetic Group Biosynthesis: 5, 9
- Phenylalanine metabolism: 5, 8
- Thiamine metabolism: 5, 2
- Citrate cycle (TCA cycle): 4, 7
- Glycerolipid metabolism: 4, 18
- Oxidative Phosphorylation: 4, 2
- Fatty Acid Degradation: 4, 13
- beta-Alanine metabolism: 4, 4
- Folate biosynthesis: 4, 2
- Methane metabolism: 3, 6
- Ascorbate and aldarate metabolism: 3, 2
- Carbon fixation in photosynthetic organisms: 3, 7
- D-Glutamine and D-glutamate metabolism: 3, 3
- Benzoate degradation: 2, 7
- Taurine and hypotaurine metabolism: 2, 2
- Transport, Vacuolar: 2, 1
- Streptomycin biosynthesis: 2, 2
- Alternate Carbon Metabolism: 2, 2
- Fructose and mannose metabolism: 2, 3
- Glutathione metabolism: 2, 5
- adenosylcobalamin biosynthesis II (aerobic): 2, 1
- D-Alanine metabolism: 2, 3
- Nitrogen metabolism: 2, 1
- Transport, extracellular: 2, 2
- long-chain fatty acid activation: 2, 1
- Valine, leucine, and isoleucine metabolism: 2, 3
- superpathway of chorismate metabolism: 2, 0
- (aminomethyl)phosphonate degradation: 1, 2
- Cysteine Metabolism: 1, 2
- Purine and Pyrimidine Biosynthesis: 1, 2
- Naphthalene degradation: 1, 4
- poly(ribitol phosphate) wall teichoic acid biosynthesis I (B. subtilis): 1, 1
- Teichoic acid biosynthesis: 1, 1
- superpathway of phospholipid biosynthesis I (bacteria): 1, 2
- Peptidoglycan Metabolism: 1, 2
- Lipoic acid metabolism: 1, 3
- superoxide radicals degradation: 1, 2
- Oxidoreduction of electron transfer metabolites: 1, 1
- Inositol phosphate metabolism: 1, 1
- rubber biosynthesis: 1, 1
- ATP biosynthesis: 1, 5
- aerobic respiration I (cytochrome c): 1, 1
- Synthesis and degradation of ketone bodies: 1, 3
- acetoin degradation: 1, 3
- ophiobolin F biosynthesis: 1, 1
- Tryptophan metabolism: 1, 2
- enterobacterial common antigen biosynthesis: 1, 1
- Quinone Biosynthesis: 1, 1
- Selenocompound metabolism: 1, 1
- 1,2-propanediol biosynthesis from lactate (engineered): 1, 1
- Central Metabolism: 1, 4
- superpathway of cytosolic glycolysis (plants), pyruvate dehydrogenase and TCA cycle: 1, 1
- Channel-type facilitator: 1, 5
- Nucleotide Metabolism: 1, 1
- Aminobenzoate degradation: 1, 2
- superpathway of histidine, purine, and pyrimidine biosynthesis: 1, 2
- sedoheptulose bisphosphate bypass: 1, 3
- Fatty acid activation: 1, 1
- Xylene degradation: 1, 1
- Cofactor Metabolism: 1, 0
- L-leucine degradation I: 1, 0
- L-lysine biosynthesis I: 1, 0

Biomass reaction GramPositiveBiomass auto biomass: 41.2914 ATP + 0.00793966 NAD + 0.00793966 NADP + 0.00793966 CoA + 0.00793966 FAD + 0.00793966 Pyridoxal phosphate + 0.00793966 S-Adenosyl-L-methionine + 0.261005 L-Glutamate + 0.00793966 Heme + 0.00793966 Mn2+ + 0.409331 Glycine + 0.00793966 Zn2+ + 0.267561 L-Alanine + 0.0424026 GTP + 0.323695 L-Lysine + 0.148326 L-Aspartate + 0.00793966 GSH + 0.00793966 Sulfate + 0.193398 L-Arginine + 0.0261242 CTP + 0.261005 L-Glutamine + 0.216753 L-Serine + 0.00793966 TPP + 0.00793966 Cu2+ + 0.113498 L-Methionine + 0.0282247 UTP + 0.00793966 Ca2+ + 0.0544956 L-Tryptophan + 0.176189 L-Phenylalanine + 41.257 H+ + 0.11104 L-Tyrosine + 0.056954 L-Cysteine + 0.00793966 Tetrahydrofolate + 0.00793966 Cl- + 0.34746 L-Leucine + 0.0105063 dATP + 0.00793966 Putrescine + 0.0819482 L-Histidine + 0.161028 L-Proline + 0.148326 L-Asparagine + 0.00793966 Co2+ + 0.307716 L-Valine + 0.186842 L-Threonine + 0.00793966 Calomide + 0.00793966 10-Formyltetrahydrofolate + 0.00793966 K+ + 0.00793966 Riboflavin + 0.016364 dGTP + 0.00793966 Mg + 0.00793966 Spermidine + 0.270429 L-Isoleucine + 0.00793966 5-Methyltetrahydrofolate + 0.016364 dCTP + 0.0105063 TTP + 0.00793966 Siroheme + 0.00180606 Bactoprenyl diphosphate + 0.00793966 Fe2+ + 0.00793966 fe3 + 0.00180606 tcam + 0.00793966 ACP + 0.00793966 2-Demethylmenaquinone 8 + 0.00793966 Menaquinone 8 + 0.00858713 phosphatidylethanolamine dioctadecanoyl + 0.00858713 Phosphatidylglycerol dioctadecanoyl + 0.00793966 Ubiquinone-8 + 0.00180606 Peptidoglycan polymer (n subunits) + 0.00180606 glycerol teichoic acid (n=45), linked, unsubstituted + 0.00180606 glycerol teichoic acid (n=45), linked, D-ala substituted + 0.00180606 glycerol teichoic acid (n=45), linked, glucose substituted + 0.00858713 Diisoheptadecanoylphosphatidylethanolamine + 0.00858713 Dianteisoheptadecanoylphosphatidylethanolamine + 0.00858713 Diisoheptadecanoylphosphatidylglycerol + 0.00858713 Dianteisoheptadecanoylphosphatidylglycerol + 0.00180606 Stearoyllipoteichoic acid (n=24), linked, unsubstituted + 0.00180606 Isoheptadecanoyllipoteichoic acid (n=24), linked, unsubstituted + 0.00180606 Anteisoheptadecanoyllipoteichoic acid (n=24), linked, unsubstituted + 0.00180606 Stearoyllipoteichoic acid (n=24), linked, glucose substituted + 0.00180606 Isoheptadecanoyllipoteichoic acid (n=24), linked, glucose substituted + 0.00180606 Anteisoheptadecanoyllipoteichoic acid (n=24), linked, glucose substituted + 0.00180606 Stearoyllipoteichoic acid (n=24), linked, N-acetyl-D-glucosamine + 0.00180606 Isoheptadecanoyllipoteichoic acid (n=24), linked, N-acetyl-D-glucosamine + 0.00180606 Anteisoheptadecanoyllipoteichoic acid (n=24), linked, N-acetyl-D-glucosamine + 0.00180606 Stearoyllipoteichoic acid (n=24), linked, D-alanine substituted + 0.00180606 Isoheptadecanoyllipoteichoic acid (n=24), linked, D-alanine substituted + 0.00180606 Anteisoheptadecanoyllipoteichoic acid (n=24), linked, D-alanine substituted + 0.00858713 Stearoylcardiolipin (B. subtilis) + 0.00858713 Isoheptadecanoylcardiolipin (B. subtilis) + 0.00858713 Anteisoheptadecanoylcardiolipin (B. subtilis) + Protein biosynthesis + DNA replication + RNA transcription => 45.354 H2O + 41.257 ADP + 41.2491 Phosphate + 0.184887 PPi + 0.00793966 Dimethylbenzimidazole + 0.00793966 Cobinamide + Biomass + 0.00793966 apo-ACP + 0.00722423 Peptidoglycan polymer (n-1 subunits)